1261064.4 (emmamglass/Gardnerella_Pangenome): Pyruvate metabolism
Organism: Gardnerella vaginalis JCP8066
4 reactions and 4 genes.
The model file names no subsystems; reactions are grouped by the subsystem or pathway that their identifiers have in BiGG, VMH, KEGG or MetaCyc, so a group may be only a fragment of its pathway.
Gene identifiers with a prefix, such as gvg:HMPREF0421_20976, appear to be sequence matches in KEGG and can belong to other species.

reaction | equation | compartment | EC | gene rule | PMID
NTP:pyruvate O2-phosphotransferase | NTP + Pyruvate ⇌ NDP + Phosphoenolpyruvate + H+ | cytosol | 2.7.1.40 | gvg:HMPREF0421_20976 | -
Phosphoenolpyruvate Carboxylase | H2O + CO2 + Phosphoenolpyruvate ⇌ Oxaloacetate + Phosphate + H+ | cytosol | 4.1.1.31 | gvh:HMPREF9231_0029 | -
Glyoxalase Ii | (R)-S-Lactoylglutathione + H2O ⇌ D-Lactate + GSH + H+ | cytosol | 3.1.2.6 | ptt:VY86_02615 | -
Pyruvate Formate Lyase | CoA + Pyruvate ⇌ Acetyl-CoA + Formate | cytosol | 2.3.1.54 | gvg:HMPREF0421_20633 | -